Terpenoid backbone biosynthesis in Streptococcus pneumoniae SV36
Subsystem of AGORA2 Streptococcus pneumoniae SV36, a genome-scale metabolic model of Streptococcus pneumoniae SV36, version 2.01. It holds 9 reactions and 1 gene.

1. 1-deoxy-D-xylulose 5-phosphate synthase, EC 4.1.3.37
   Glyceraldehyde 3-phosphate + H+ + Pyruvate -> CO2 + 1-deoxy-D-xylulose 5-phosphate  (cytosol)
   MetaNetX MNXR55306

2. 1-deoxy-D-xylulose reductoisomerase, EC 1.1.1.267
   1-deoxy-D-xylulose 5-phosphate + H+ + NADPH -> 2-C-methyl-D-erythritol 4-phosphate + NADP+  (cytosol)

3. 2-C-methyl-D-erythritol 4-phosphate cytidylyltransferase, EC 2.7.7.60
   2-C-methyl-D-erythritol 4-phosphate + CTP + H+ -> 4-(cytidine 5-diphospho)-2-C-methyl-D-erythritol + Diphosphate  (cytosol)
   Genes: CGSSPSV36_RS08875
   MetaNetX MNXR69431

4. 4-(cytidine 5-diphospho)-2-C-methyl-D-erythritol kinase, EC 2.7.1.148
   4-(cytidine 5-diphospho)-2-C-methyl-D-erythritol + ATP -> 2-phospho-4-(cytidine 5-diphospho)-2-C-methyl-D-erythritol + ADP + H+  (cytosol)
   MetaNetX MNXR1102

5. 2-C-methyl-D-erythritol 2,4-cyclodiphosphate synthase, EC 4.6.1.12
   2-phospho-4-(cytidine 5-diphospho)-2-C-methyl-D-erythritol -> 2-C-methyl-D-erythritol 2,4-cyclodiphosphate + CMP  (cytosol)
   MetaNetX MNXR3474

6. 2C-methyl-D-erythritol 2,4 cyclodiphosphate dehydratase, EC 1.17.7.1
   2-C-methyl-D-erythritol 2,4-cyclodiphosphate + NADH -> 1-hydroxy-2-methyl-2-(E)-butenyl 4-diphosphate + H2O + NAD+  (cytosol)
   MetaNetX MNXR55700

7. 1-hydroxy-2-methyl-2-(E)-butenyl 4-diphosphate reductase (dmpp), EC 1.17.1.2
   1-hydroxy-2-methyl-2-(E)-butenyl 4-diphosphate + H+ + NADH -> Dimethylallyl diphosphate + H2O + NAD+  (cytosol)
   MetaNetX MNXR68731

8. prenyl transferase, EC 2.5.1.30
   Farnesyl diphosphate + 4 Isopentenyl diphosphate -> all-trans-Heptaprenyl diphosphate + 4 Diphosphate  (cytosol)

9. all-trans-Heptaprenyltransferase, EC 2.5.1.90
   all-trans-Heptaprenyl diphosphate + Isopentenyl diphosphate -> all-trans-Octaprenyl diphosphate + Diphosphate  (cytosol)
   MetaNetX MNXR74518